Transport, Peroxisomal in an organism that the file does not name
Subsystem of Published model iRC1080, a genome-scale metabolic model of an organism that the file does not name. It holds 7 reactions and 1 gene.
The model file names no subsystems; reactions are grouped by the subsystem or pathway that their identifiers have in BiGG, VMH, KEGG or MetaCyc, so a group may be only a fragment of its pathway.

1. fatty acyl-CoA peroxisomal transport via ABC system (16:0) (FA160COAabcp)
   ATP [cytosol] + H2O [cytosol] + Palmitoyl-CoA (n-C16:0CoA) [cytosol] => ADP [cytosol] + H+ [cytosol] + Phosphate [cytosol] + Palmitoyl-CoA (n-C16:0CoA) [glyoxysome]
   Genes: CRv4_Au5.s15.g5813.t1

2. nad transport, glycosomal (NADtx)
   Nicotinamide adenine dinucleotide [glyoxysome] <=> Nicotinamide adenine dinucleotide [cytosol]

3. Acetoacetate transport via diffusion, glyoxysome (ACACtx)
   Acetoacetate [cytosol] <=> Acetoacetate [glyoxysome]

4. acetaldehyde transport via diffusion, glyoxysome (ACALDtx)
   Acetaldehyde [cytosol] <=> Acetaldehyde [glyoxysome]

5. ethanol transport via diffusion, glyoxysome (ETOHtx)
   Ethanol [cytosol] <=> Ethanol [glyoxysome]

6. FADH2 transport, glyoxysome (FADH2tx)
   Flavin adenine dinucleotide reduced [cytosol] <=> Flavin adenine dinucleotide reduced [glyoxysome]

7. FAD transport by free diffusion, glyoxysome (FADtx)
   Flavin adenine dinucleotide oxidized [cytosol] <=> Flavin adenine dinucleotide oxidized [glyoxysome]